Amino sugar and nucleotide sugar metabolism in an organism or community that the file does not name
Subsystem of GFM_TBepimetabat3207_SEED_model (celawson87/reverseEcology), a genome-scale metabolic model of an organism or community that the file does not name. It holds 4 reactions and 4 genes.
The model file names no subsystems; reactions are grouped by the subsystem or pathway that their identifiers have in BiGG, VMH, KEGG or MetaCyc, so a group may be only a fragment of its pathway.

reaction | equation | compartment | EC | gene rule | PMID
Phosphoenolpyruvate:UDP-N-acetyl-D-glucosamine | Phosphoenolpyruvate + UDP-N-acetylglucosamine ⇌ UDP-N-acetylglucosamine enolpyruvate + H+ + Phosphate | cytosol_0 | 2.5.1.7 | kb|g.236056.CDS.718 | -
UDP-N-acetylmuramate:NADP+ oxidoreductase | UDP-MurNAc + NADP ⇌ UDP-N-acetylglucosamine enolpyruvate + H+ + NADPH | cytosol_0 | 1.1.1.158 | kb|g.236056.CDS.656 | -
UDP-N-acetyl-D-glucosamine 4-epimerase | UDP-N-acetylglucosamine ⇌ UDP-N-acetyl-D-galactosamine | cytosol_0 | 5.1.3.7 | kb|g.236056.CDS.1019 | -
D-Glucosamine 1-phosphate 1,6-phosphomutase | D-Glucosamine1-phosphate ⇌ D-Glucosamine phosphate | cytosol_0 | 5.4.2.2 | kb|g.236056.CDS.347 | -